Streptomycin biosynthesis - Mycobacterium tuberculosis Haarlem/NITR202
KEGG pathway mtuh00521
Organism: Mycobacterium tuberculosis Haarlem/NITR202 (Prokaryotes > Bacteria > Actinomycetota > Mycobacterium)
The steps and any description are KEGG's general ones. This genome's genes are matched to them by orthology.
Class: Metabolism > Biosynthesis of other secondary metabolites

Streptomycin is an aminocyclitol-aminoglycoside antibiotic produced by Streptomyces griseus. Streptomycin consists of aminocyclitol (streptidine), 6-deoxyhexose (streptose), and N-methyl-L-glucosamine moieties, which are formed by independent biosynthetic pathways. All of the moieties are derived from D-glucose. The streptidine moiety is synthesized via myo-inositol, which is then oxidized at C-1 and transaminated to give scyllo-inosamine. After phosphorylation, the compound is transamidinated by arginine. The same procedure is repeated at the C-3 position. The streptose moiety is made from D-glucose via a dTDP-glucose pathway. The exact biosynthetic route for the N-methyl-L-glucosamine moiety is unknown, though the biosynthetic gene cluster have been proposed.

dTDP-L-Rha biosynthesis, Glc-1P => dTDP-L-Rha (module M00793, complete in this genome)
Step 1: D-Glucose 1-phosphate => dTDP-glucose. dTTP + D-Glucose 1-phosphate <=> Diphosphate + dTDP-glucose (R02328, EC 2.7.7.24). Catalysed by glucose-1-phosphate thymidylyltransferase: I917_02370.
Step 2: dTDP-glucose => dTDP-4-oxo-6-deoxy-D-glucose. dTDP-glucose <=> dTDP-4-oxo-6-deoxy-D-glucose + H2O (R06513, EC 4.2.1.46). Catalysed by dTDP-glucose 4,6-dehydratase: I917_24335.
Step 3: dTDP-4-oxo-6-deoxy-D-glucose <=> dTDP-4-dehydro-beta-L-rhamnose (R06514, EC 5.1.3.13). Catalysed by dTDP-4-dehydrorhamnose 3,5-epimerase: I917_24340.
Step 4: dTDP-4-dehydro-beta-L-rhamnose => dTDP-L-rhamnose. dTDP-L-rhamnose + NADP+ <=> dTDP-4-dehydro-beta-L-rhamnose + NADPH + H+ (R02777, EC 1.1.1.133). Catalysed by dTDP-4-dehydrorhamnose reductase: I917_22940.

Further reactions
* D-Glucose 1-phosphate <=> D-Glucose 6-phosphate (R08639, EC 5.4.2.2). Catalysed by phosphoglucomutase: I917_21540.
* D-Glucose 6-phosphate <=> 1D-myo-Inositol 3-phosphate (R07324, EC 5.5.1.4). Catalysed by myo-inositol-1-phosphate synthase: I917_00295.
* 1D-myo-Inositol 3-phosphate => myo-Inositol. 1D-myo-Inositol 3-phosphate + H2O <=> myo-Inositol + Orthophosphate (R01187, EC 3.1.3.25). Catalysed by myo-inositol-1(or 4)-monophosphatase: I917_11315.
* D-Glucose => D-Glucose 6-phosphate. ATP + D-Glucose <=> ADP + D-Glucose 6-phosphate (R00299, EC 2.7.1.2). Catalysed by glucokinase: I917_04650.

Modules complete in this genome
* dTDP-L-Rha biosynthesis, Glc-1P => dTDP-L-Rha (M00793)
